Path2Models BMID000000141723: Sulfur metabolism
Organism: Neisseria gonorrhoeae (strain NCCP11945)
9 reactions and 13 genes.
The model assigns no subsystems; reactions are grouped by the KEGG pathway of their KEGG reaction, so a group may be only a fragment of its pathway. Arrows are two-way because the pipeline did not curate directions.

1. O3-acetyl-L-serine:hydrogen-sulfide 2-amino-2-carboxyethyltransferase (MNXR30965_i), EC 2.5.1.47, 2.5.1.49, 2.5.1.65, 4.2.99.8
   acetate + L-cysteine zwitterion <-> O-acetyl-L-serine zwitterion + hydrogen sulfide  (intracellular)
   Genes: NGK_0494 or MetaCyc_GJ73_508_MONOMER
   KEGG R00897

2. acetyl-CoA:L-serine O-acetyltransferase (MNXR4808_i), EC 2.3.1.30
   CoA + O-acetyl-L-serine zwitterion <-> acetyl-CoA(4-) + L-serine  (intracellular)
   Genes: NGK_1679 or MetaCyc_GJ73_1711_MONOMER
   KEGG R00586

3. O4-succinyl-L-homoserine:hydrogen sulfide S-(3-amino-3-carboxypropyl)transferase (MNXR32404_i), EC 2.5.1.-, 2.5.1.48, 4.2.99.9
   O-succinyl-L-homoserinate(1-) + hydrogen sulfide <-> homocysteine zwitterion + succinate(2-)  (intracellular)
   Genes: NGK_2002
   KEGG R01288

4. hydrogen-sulfide:NADP+ oxidoreductase (MNXR32737_i), EC 1.8.1.2, 1.8.2.2
   3 H2O + 3 NADP(+) + hydrogen sulfide <-> 3 H(+) + 3 NADPH + HSO(3)(-)  (intracellular)
   Genes: NGK_1000 or NGK_1002 or NGK_1003 or MetaCyc_GJ73_1022_MONOMER or MetaCyc_GJ73_1024_MONOMER or MetaCyc_GJ73_1025_MONOMER
   KEGG R00858

5. Hydrogen-sulfide:ferredoxin oxidoreductase (MNXR56739_i), EC 1.8.7.1
   8 H(+) + 3 reduced ferredoxin + HSO(3)(-) <-> 3 oxidized ferredoxin + 3 H2O + hydrogen sulfide  (intracellular)
   Genes: NGK_1000 or NGK_1002 or NGK_1003 or MetaCyc_GJ73_1022_MONOMER or MetaCyc_GJ73_1024_MONOMER or MetaCyc_GJ73_1025_MONOMER
   KEGG R00859

6. hydrogen-sulfide:acceptor oxidoreductase (MNXR56720_i), EC 1.8.99.1
   3 H2O + hydrogen sulfide + an oxidized electron acceptor <-> 6 H(+) + AH2 + HSO(3)(-)  (intracellular)
   Genes: NGK_1000 or NGK_1002 or NGK_1003 or MetaCyc_GJ73_1022_MONOMER or MetaCyc_GJ73_1024_MONOMER or MetaCyc_GJ73_1025_MONOMER
   KEGG R00861

7. adenosine 3',5'-bisphosphate,sulfite:oxidized-thioredoxin oxidoreductase (3'-phosphoadenosine-5'-phosphosulfate -forming) (MNXR4102_i), EC 1.8.4.8
   H(+) + thioredoxin disulfide + adenosine 3',5'-bisphosphate + HSO(3)(-) <-> thioredoxin + 3'-phosphoadenosine-5'-phosphosulfate  (intracellular)
   Genes: MetaCyc_GJ73_1022_MONOMER or MetaCyc_GJ73_1024_MONOMER or MetaCyc_GJ73_1025_MONOMER
   KEGG R02021

8. thiosulfate:cyanide sulfurtranserase (MNXR1326_i), EC 2.8.1.1
   H(+) + hydrogen cyanide + trioxidosulfanidosulfate(1-) <-> H(+) + isothiocyanic acid + HSO(3)(-)  (intracellular)
   Genes: MetaCyc_GJ73_593_MONOMER
   KEGG R01931

9. ATP:sulfate adenylyltransferase (MNXR4764_i), EC 2.7.7.4
   H(+) + ATP + sulfate <-> diphosphate(3-) + adenosine 5'-phosphosulfate  (intracellular)
   Genes: MetaCyc_GJ73_1026_MONOMER
   KEGG R00529

Genes: NGK_2002, NGK_0494, MetaCyc_GJ73_508_MONOMER, NGK_1679, MetaCyc_GJ73_1711_MONOMER, NGK_1000, NGK_1002, NGK_1003, MetaCyc_GJ73_1022_MONOMER, MetaCyc_GJ73_1024_MONOMER, MetaCyc_GJ73_1025_MONOMER, MetaCyc_GJ73_1026_MONOMER, MetaCyc_GJ73_593_MONOMER